# Cardiolipin Biosynthesis CL(20:4(5Z,8Z,11Z,14Z)/20:3(11Z,14Z,17Z)/18:2(9Z,12Z)/18:0) (SMP0248829)

Organism: Homo sapiens
Category: Metabolite Pathway / Metabolic

## Summary
Cardiolipin (CL) is an important component of the inner mitochondrial membrane where it constitutes about 20% of the total lipid composition. It is essential for the optimal function of numerous enzymes that are involved in mitochondrial energy metabolism (Wikipedia). Cardiolipin biosynthesis occurs mainly in the mitochondria, but there also exists an alternative synthesis route for CDP-diacylglycerol that takes place in the endoplasmic reticulum. This second route may supplement this pathway. All membrane-localized enzymes are coloured dark green in the image. First, dihydroxyacetone phosphate (or glycerone phosphate) from glycolysis is used by the cytosolic enzyme glycerol-3-phosphate dehydrogenase [NAD(+)] to synthesize sn-glycerol 3-phosphate. Second, the mitochondrial outer membrane enzyme glycerol-3-phosphate acyltransferase esterifies an acyl-group to the sn-1 position of sn-glycerol 3-phosphate to form 1-acyl-sn-glycerol 3-phosphate (lysophosphatidic acid or LPA). Third, the enzyme 1-acyl-sn-glycerol-3-phosphate acyltransferase converts LPA into phosphatidic acid (PA or 1,2-diacyl-sn-glycerol 3-phosphate) by esterifying an acyl-group to the sn-2 position of the glycerol backbone. PA is then transferred to the inner mitochondrial membrane to continue cardiolipin synthesis. Fourth, magnesium-dependent phosphatidate cytidylyltransferase catalyzes the conversion of PA into CDP-diacylglycerol. Fifth, CDP-diacylglycerol--glycerol-3-phosphate 3-phosphatidyltransferase synthesizes phosphatidylglycerophosphate (PGP). Sixth, phosphatidylglycerophosphatase and protein-tyrosine phosphatase dephosphorylates PGP to form phosphatidylglycerol (PG). Last, cardiolipin synthase catalyzes the synthesis of cardiolipin by transferring a phosphatidyl group from a second CDP-diacylglycerol to PG. It requires a divalent metal cation cofactor.

## Proteins
Glycerol-3-phosphate dehydrogenase [NAD(+)], cytoplasmic (GPD1, P21695); 1-Acyl-sn-glycerol-3-phosphate acyltransferase epsilon (AGPAT5, Q9NUQ2); Phosphatidate cytidylyltransferase 2 (CDS2, O95674); CDP-diacylglycerol--glycerol-3-phosphate 3-phosphatidyltransferase, mitochondrial (PGS1, Q32NB8); Phosphatidylglycerophosphatase and protein-tyrosine phosphatase 1 (PTPMT1, Q8WUK0); Cardiolipin synthase (CRLS1, Q9UJA2); Glycerol-3-phosphate acyltransferase

## Genes in the diagram
GPAM

## Metabolites
Arachidonyl-CoA; CDP-DG(18:2(9Z,12Z)/18:0); Coenzyme A; Cytidine monophosphate; Cytidine triphosphate; Dihydroxyacetone phosphate; Eicosatrienoyl-CoA; Glycerol 3-phosphate; Hydrogen Ion; LysoPA(20:4(5Z,8Z,11Z,14Z)/0:0); NAD; NADH; PG(16:0/16:0); Phosphate; Pyrophosphate; Water

## Reactions among these elements
1. Dihydroxyacetone phosphate + NADH => Glycerol 3-phosphate + NAD; catalysed by Glycerol-3-phosphate dehydrogenase [NAD(+)], cytoplasmic (GPD1)
2. Arachidonyl-CoA + Glycerol 3-phosphate => Coenzyme A + LysoPA(20:4(5Z,8Z,11Z,14Z)/0:0); catalysed by Glycerol-3-phosphate acyltransferase (GPAM)

## References
PMID 16678169, PMID 21173190, PMID 22409430, PMID 16460752, PMID 24549054, PMID 7772607, PMID 14702039, PMID 17974005